The Consensus Genome-Scale Metabolic Model of Yeast (hongzhonglu/digital_cell_course): Nitrogen metabolism
Organism: Saccharomyces cerevisiae S288C
6 reactions and 2 genes.

1. bicarbonate formation (r_1664)
   CO2 + H2O <=> bicarbonate + H+  (mitochondrion)

2. bicarbonate formation (r_1665)
   CO2 + H2O <=> bicarbonate + H+  (nucleus)

3. bicarbonate formation (r_1667)
   CO2 + H2O <=> bicarbonate + H+  (cytoplasm)
   Genes: NCE103 [YNL036W]

4. bicarbonate formation (r_1668)
   CO2 + H2O <=> bicarbonate + H+  (extracellular)

5. nitric oxide, NADH2:oxygen oxidoreductase (r_4254), EC 1.14.12.17
   NADH + 2 oxygen + 2 nitric oxide => H+ + NAD + 2 nitrate  (cytoplasm)
   Genes: YHB1 [YGR234W]
   Note: added after new annotation (PR #142) | MetaNetX ID curated (PR #220) | KEGG ID curated (PR #220)

6. nitric oxide, NADPH2:oxygen oxidoreductase (r_4255), EC 1.14.12.17
   NADPH + 2 oxygen + 2 nitric oxide => H+ + NADP(+) + 2 nitrate  (cytoplasm)
   Genes: YHB1 [YGR234W]
   Note: added after new annotation (PR #142)